Ascorbate and aldarate metabolism in Escherichia coli P0302293 9
Subsystem of AGORA2 Escherichia coli P0302293 9, a genome-scale metabolic model of Escherichia coli P0302293 9, version 2.01. It holds 6 reactions and 4 genes.

1. L-ascorbate 6-phosphate lactonase, EC 3.1.1.-
   L-ascorbate-6-phosphate + Water → 3-keto-L-gulonate-6-phosphate + proton  (cytosol)
   Genes: ECP03022939_RS22975

2. galactarate dehydratase, EC 4.2.1.42
   D-Galactarate → 5-Dehydro-4-deoxy-D-glucarate + Water  (cytosol)
   Genes: ECP03022939_RS16105

3. 5-dehydro-4-deoxyglucarate aldolase, EC 4.1.2.20
   5-Dehydro-4-deoxy-D-glucarate → 2-Hydroxy-3-oxopropanoate + Pyruvate  (cytosol)
   Genes: ECP03022939_RS16095

4. 2-dehydro-3-deoxyglucarate aldolase (EC 4.1.2.20)
   2-Hydroxy-3-oxopropanoate + Pyruvate ⇌ 2-Dehydro-3-deoxy-D-glucarate  (cytosol)
   Genes: ECP03022939_RS16095

5. glucarate dehydratase, EC 4.2.1.40
   D-glucarate(2-) → 5-Dehydro-4-deoxy-D-glucarate + Water  (cytosol)
   Genes: ECP03022939_RS13840

6. D-glucarate hydro-lyase, EC 4.2.1.40
   D-glucarate(2-) → 2-Dehydro-3-deoxy-D-glucarate + Water  (cytosol)
   Genes: ECP03022939_RS13840